Organism: Rattus norvegicus
Category: Metabolic

Summary:
A triglyceride (TG, triacylglycerol, TAG, or triacylglyceride) is an ester derived from glycerol and three fatty acids. Triglycerides are the main constituents of body fat in humans and other animals, as well as vegetable fat. They are also present in the blood to enable the bidirectional transference of adipose fat and blood glucose from the liver, and are a major component of human skin oils (Wikipedia). De novo biosynthesis of triglycerides is also known as the phosphatidic acid pathway, and it is mainly associated with the liver and adipose tissue. All membrane-localized enzymes are coloured dark green in the image. First, dihydroxyacetone phosphate (or glycerone phosphate) from glycolysis is used by the cytosolic enzyme glycerol-3-phosphate dehydrogenase [NAD(+)] to synthesize sn-glycerol 3-phosphate. Second, the mitochondrial outer membrane enzyme glycerol-3-phosphate acyltransferase esterifies an acyl-group to the sn-1 position of sn-glycerol 3-phosphate to form 1-acyl-sn-glycerol 3-phosphate (lysophosphatidic acid or LPA). The next three steps are localized to the endoplasmic reticulum membrane. The enzyme 1-acyl-sn-glycerol-3-phosphate acyltransferase converts LPA into phosphatidic acid (1,2-diacyl-sn-glycerol 3-phosphate) by esterifying an acyl-group to the sn-2 position of the glycerol backbone. Next, magnesium-dependent phosphatidate phosphatase catalyzes the conversion of phosphatidic acid into diacylglycerol. Last, the enzyme diacylglycerol O-acyltransferase synthesizes triacylglycerol from diacylglycerol and a fatty acyl-CoA.

Proteins:
Glycerol-3-phosphate dehydrogenase [NAD(+)] (Gpd1l, D3ZAP9); Glycerol-3-phosphate acyltransferase 2, mitochondrial (Gpat2, D3ZI76); 1-acylglycerol-3-phosphate O-acyltransferase 1; Lipin 2; Diacylglycerol O-acyltransferase 1 (Dgat1, Q9ERM3)

Metabolites:
Anteisopentadecanoyl-CoA; Coenzyme A; DG(i-20:0/18:0/0:0); Dihydroxyacetone phosphate; Glycerol 3-phosphate; Hydrogen Ion; Isoeicosanoyl-CoA; LPA(i-20:0/0:0); NAD; NADH; PA(i-20:0/18:0); Phosphate; Stearoyl-CoA; TG(i-20:0/18:0/a-15:0); Water

Steps:
1. NADH + Dihydroxyacetone phosphate + Hydrogen Ion => NAD + Glycerol 3-phosphate; catalysed by Glycerol-3-phosphate dehydrogenase [NAD(+)], cytoplasmic (Gpd1l)
2. Isoeicosanoyl-CoA + Glycerol 3-phosphate => Coenzyme A + LPA(i-20:0/0:0); catalysed by Glycerol-3-phosphate acyltransferase 2, mitochondrial (Gpat2)
3. Transport: LPA(i-20:0/0:0) [Mitochondrial Outer Membrane] => LPA(i-20:0/0:0) [Endoplasmic Reticulum Membrane]
4. LPA(i-20:0/0:0) + Stearoyl-CoA => Coenzyme A + PA(i-20:0/18:0); catalysed by 1-acylglycerol-3-phosphate O-acyltransferase 1
5. PA(i-20:0/18:0) + Water => DG(i-20:0/18:0/0:0) + Phosphate; catalysed by Lipin 2
6. Anteisopentadecanoyl-CoA + DG(i-20:0/18:0/0:0) => Coenzyme A + TG(i-20:0/18:0/a-15:0); catalysed by Diacylglycerol O-acyltransferase (Dgat1)

Linked pathways:
Glycolysis via Dihydroxyacetone phosphate

Pathway: De Novo Triacylglycerol Biosynthesis TG(i-20:0/18:0/a-15:0) (SMP0107422, PW108463)